A KEGG organism pathway
Organism: Lacipirellula parvula (Prokaryotes > Bacteria > Planctomycetota > Lacipirellula) (part 2 of 7)
Derived from the reference map by orthology, which does not show that the pathway is active here.

[Reaction sequence 9]
(5) 3-Phospho-D-glyceroyl phosphate <=> D-Glyceraldehyde 3-phosphate. Reaction R01061 (PLANPX_1071), as in step 6 of reaction sequence 6.
(6) D-Glyceraldehyde 3-phosphate <=> Glycerone phosphate. Reaction R01015 (PLANPX_2087), as in step 5 of reaction sequence 6.
(7) Glycerone phosphate + D-Glyceraldehyde 3-phosphate <=> D-Fructose 1,6-bisphosphate. Reaction R01068 (PLANPX_5985), as in step 4 of reaction sequence 6.
(8) D-Fructose 1,6-bisphosphate <=> D-Fructose 6-phosphate. D-Fructose 1,6-bisphosphate + H2O <=> D-Fructose 6-phosphate + Orthophosphate (R00762, EC 3.1.3.11). Catalysed by fructose-1,6-bisphosphatase II: PLANPX_3311.

[Reaction sequence 10]
(1) L-Glutamyl-tRNA(Glu) <=> (S)-4-Amino-5-oxopentanoate. Reaction R04109 (PLANPX_6132), as in step 2 of reaction sequence 8.
(2) (S)-4-Amino-5-oxopentanoate <=> 5-Aminolevulinate. Reaction R02272 (PLANPX_2378, PLANPX_2463, PLANPX_2545, PLANPX_3227), as in step 3 of reaction sequence 8.
(3) 5-Aminolevulinate <=> Porphobilinogen. Reaction R00036 (PLANPX_2170), as in step 4 of reaction sequence 8.
(4) Porphobilinogen <=> Hydroxymethylbilane. Reaction R00084 (PLANPX_1502), as in step 5 of reaction sequence 8.
(5) Hydroxymethylbilane <=> Uroporphyrinogen III. Reaction R03165 (PLANPX_3694), as in step 6 of reaction sequence 8.
(6) Uroporphyrinogen III <=> Coproporphyrinogen III. Reaction R03197 (PLANPX_5935), as in step 7 of reaction sequence 8.
(7) Coproporphyrinogen III <=> Coproporphyrin III. Coproporphyrinogen III + 3 Oxygen <=> Coproporphyrin III + 3 Hydrogen peroxide (R04178, EC 1.3.3.15). Catalysed by protoporphyrinogen/coproporphyrinogen III oxidase: PLANPX_0887.
(8) Coproporphyrin III <=> Fe-coproporphyrin III. Fe-coproporphyrin III + 2 H+ <=> Coproporphyrin III + Fe2+ (R11329, EC 4.99.1.9). Catalysed by protoporphyrin/coproporphyrin ferrochelatase: PLANPX_2232.
(9) Fe-coproporphyrin III <=> Heme. Fe-coproporphyrin III + 2 Hydrogen peroxide <=> Heme + 2 CO2 + 4 H2O (R11522, EC 1.3.98.5). Catalysed by hydrogen peroxide-dependent heme synthase: PLANPX_1976.

[Reaction sequence 11]
(1) L-Aspartate <=> 4-Phospho-L-aspartate. ATP + L-Aspartate <=> ADP + 4-Phospho-L-aspartate (R00480, EC 2.7.2.4). Catalysed by aspartate kinase: PLANPX_1286.
(2) 4-Phospho-L-aspartate <=> L-Aspartate 4-semialdehyde. L-Aspartate 4-semialdehyde + Orthophosphate + NADP+ <=> 4-Phospho-L-aspartate + NADPH + H+ (R02291, EC 1.2.1.11). Catalysed by aspartate-semialdehyde dehydrogenase: PLANPX_4570.
(3) L-Aspartate 4-semialdehyde <=> (2S,4S)-4-Hydroxy-2,3,4,5-tetrahydrodipicolinate. L-Aspartate 4-semialdehyde + Pyruvate <=> (2S,4S)-4-Hydroxy-2,3,4,5-tetrahydrodipicolinate + H2O (R10147, EC 4.3.3.7). Catalysed by 4-hydroxy-tetrahydrodipicolinate synthase: PLANPX_2714, PLANPX_3325.
(4) (2S,4S)-4-Hydroxy-2,3,4,5-tetrahydrodipicolinate <=> 2,3,4,5-Tetrahydrodipicolinate. 2,3,4,5-Tetrahydrodipicolinate + NAD+ + H2O <=> (2S,4S)-4-Hydroxy-2,3,4,5-tetrahydrodipicolinate + NADH + H+ (R04198, EC 1.17.1.8). Catalysed by 4-hydroxy-tetrahydrodipicolinate reductase: PLANPX_4456. Alternatively: 2,3,4,5-Tetrahydrodipicolinate + NADP+ + H2O <=> (2S,4S)-4-Hydroxy-2,3,4,5-tetrahydrodipicolinate + NADPH + H+ (R04199, EC 1.17.1.8). Catalysed by 4-hydroxy-tetrahydrodipicolinate reductase: PLANPX_4456.
(5) 2,3,4,5-Tetrahydrodipicolinate <=> LL-2,6-Diaminoheptanedioate. LL-2,6-Diaminoheptanedioate + 2-Oxoglutarate <=> 2,3,4,5-Tetrahydrodipicolinate + L-Glutamate + H2O (R07613, EC 2.6.1.83). Catalysed by LL-diaminopimelate aminotransferase: PLANPX_0163.
(6) LL-2,6-Diaminoheptanedioate <=> meso-2,6-Diaminoheptanedioate (R02735, EC 5.1.1.7). Catalysed by diaminopimelate epimerase: PLANPX_3764.
(7) meso-2,6-Diaminoheptanedioate <=> L-Lysine. meso-2,6-Diaminoheptanedioate <=> L-Lysine + CO2 (R00451, EC 4.1.1.20). Catalysed by diaminopimelate decarboxylase: PLANPX_5551.

[Reaction sequence 12]
(1) ADP <=> dADP. dADP + Thioredoxin disulfide + H2O <=> Thioredoxin + ADP (R02017, EC 1.17.4.1). Catalysed by ribonucleoside-diphosphate reductase alpha chain: PLANPX_0631, PLANPX_5852; ribonucleoside-diphosphate reductase beta chain: PLANPX_0630.
(2) dADP <=> dATP. ATP + dADP <=> ADP + dATP (R01137, EC 2.7.4.6). Catalysed by nucleoside-diphosphate kinase: PLANPX_2807.
(3) New starting compound: GDP <=> dGDP. dGDP + Thioredoxin disulfide + H2O <=> GDP + Thioredoxin (R02019, EC 1.17.4.1). Catalysed by ribonucleoside-diphosphate reductase alpha chain: PLANPX_0631, PLANPX_5852; ribonucleoside-diphosphate reductase beta chain: PLANPX_0630.
(4) dGDP <=> dGTP. ATP + dGDP <=> ADP + dGTP (R01857, EC 2.7.4.6). Catalysed by nucleoside-diphosphate kinase: PLANPX_2807.
(5) New starting compound: CDP <=> dCDP. dCDP + Thioredoxin disulfide + H2O <=> Thioredoxin + CDP (R02024, EC 1.17.4.1). Catalysed by ribonucleoside-diphosphate reductase alpha chain: PLANPX_0631, PLANPX_5852; ribonucleoside-diphosphate reductase beta chain: PLANPX_0630.
(6) dCDP <=> dCTP. ATP + dCDP <=> ADP + dCTP (R02326, EC 2.7.4.6). Catalysed by nucleoside-diphosphate kinase: PLANPX_2807.
(7) New starting compound: UDP <=> dUDP. dUDP + Thioredoxin disulfide + H2O <=> Thioredoxin + UDP (R02018, EC 1.17.4.1). Catalysed by ribonucleoside-diphosphate reductase alpha chain: PLANPX_0631, PLANPX_5852; ribonucleoside-diphosphate reductase beta chain: PLANPX_0630.
(8) dUDP <=> dUTP. ATP + dUDP <=> ADP + dUTP (R02331, EC 2.7.4.6). Catalysed by nucleoside-diphosphate kinase: PLANPX_2807.

[Reaction sequence 13]
(1) GTP <=> Formamidopyrimidine nucleoside triphosphate. GTP + H2O <=> Formamidopyrimidine nucleoside triphosphate (R00428, EC 3.5.4.16). Catalysed by GTP cyclohydrolase IA: PLANPX_2306.
(2) Formamidopyrimidine nucleoside triphosphate <=> 2,5-Diaminopyrimidine nucleoside triphosphate. Formamidopyrimidine nucleoside triphosphate + H2O <=> 2,5-Diaminopyrimidine nucleoside triphosphate + Formate (R05046, EC 3.5.4.16). Catalysed by GTP cyclohydrolase IA: PLANPX_2306.
(3) 2,5-Diaminopyrimidine nucleoside triphosphate <=> 2,5-Diamino-6-(5'-triphosphoryl-3',4'-trihydroxy-2'-oxopentyl)-amino-4-oxopyrimidine (R05048, EC 3.5.4.16). Catalysed by GTP cyclohydrolase IA: PLANPX_2306.
(4) 2,5-Diamino-6-(5'-triphosphoryl-3',4'-trihydroxy-2'-oxopentyl)-amino-4-oxopyrimidine <=> 7,8-Dihydroneopterin 3'-triphosphate. 7,8-Dihydroneopterin 3'-triphosphate + H2O <=> 2,5-Diamino-6-(5'-triphosphoryl-3',4'-trihydroxy-2'-oxopentyl)-amino-4-oxopyrimidine (R04639, EC 3.5.4.16). Catalysed by GTP cyclohydrolase IA: PLANPX_2306.
(5) 7,8-Dihydroneopterin 3'-triphosphate <=> 6-Carboxy-5,6,7,8-tetrahydropterin. 7,8-Dihydroneopterin 3'-triphosphate + H2O <=> 6-Carboxy-5,6,7,8-tetrahydropterin + Acetaldehyde + Triphosphate (R09959, EC 4.1.2.50). Catalysed by 6-pyruvoyltetrahydropterin/6-carboxytetrahydropterin synthase: PLANPX_0957, PLANPX_4614.
(6) 6-Carboxy-5,6,7,8-tetrahydropterin <=> 7-Carboxy-7-carbaguanine. 6-Carboxy-5,6,7,8-tetrahydropterin <=> 7-Carboxy-7-carbaguanine + Ammonia (R10002, EC 4.3.99.3). Catalysed by 7-carboxy-7-deazaguanine synthase: PLANPX_4657.
(7) 7-Carboxy-7-carbaguanine <=> 7-Cyano-7-carbaguanine. 2 ATP + Ammonia + 7-Carboxy-7-carbaguanine <=> 2 AMP + 2 Diphosphate + 7-Cyano-7-carbaguanine (R09978, EC 6.3.4.20). Catalysed by 7-cyano-7-deazaguanine synthase: PLANPX_4658.
(8) 7-Cyano-7-carbaguanine <=> 7-Aminomethyl-7-carbaguanine. 7-Aminomethyl-7-carbaguanine + 2 NADP+ <=> 7-Cyano-7-carbaguanine + 2 NADPH + 2 H+ (R07605, EC 1.7.1.13). Catalysed by 7-cyano-7-deazaguanine reductase: PLANPX_4659.

[Reaction sequence 14]
(1) Phosphoenolpyruvate + D-Erythrose 4-phosphate <=> 2-Dehydro-3-deoxy-D-arabino-heptonate 7-phosphate. Phosphoenolpyruvate + D-Erythrose 4-phosphate + H2O <=> 2-Dehydro-3-deoxy-D-arabino-heptonate 7-phosphate + Orthophosphate (R01826, EC 2.5.1.54). Catalysed by 3-deoxy-7-phosphoheptulonate synthase: PLANPX_2088, PLANPX_3674.
(2) 2-Dehydro-3-deoxy-D-arabino-heptonate 7-phosphate <=> 3-Dehydroquinate. 2-Dehydro-3-deoxy-D-arabino-heptonate 7-phosphate <=> 3-Dehydroquinate + Orthophosphate (R03083, EC 4.2.3.4). Catalysed by 3-dehydroquinate synthase: PLANPX_5896.
(3) 3-Dehydroquinate <=> 3-Dehydroshikimate. 3-Dehydroquinate <=> 3-Dehydroshikimate + H2O (R03084, EC 4.2.1.10). Catalysed by 3-dehydroquinate dehydratase / shikimate dehydrogenase: PLANPX_3689.
(4) 3-Dehydroshikimate <=> Shikimate. Shikimate + NADP+ <=> 3-Dehydroshikimate + NADPH + H+ (R02413, EC 1.1.1.25). Catalysed by 3-dehydroquinate dehydratase / shikimate dehydrogenase: PLANPX_3689.
(5) Shikimate <=> Shikimate 3-phosphate. ATP + Shikimate <=> ADP + Shikimate 3-phosphate (R02412, EC 2.7.1.71). Catalysed by shikimate kinase: PLANPX_3690.
(6) Shikimate 3-phosphate <=> 5-O-(1-Carboxyvinyl)-3-phosphoshikimate. Phosphoenolpyruvate + Shikimate 3-phosphate <=> Orthophosphate + 5-O-(1-Carboxyvinyl)-3-phosphoshikimate (R03460, EC 2.5.1.19). Catalysed by 3-phosphoshikimate 1-carboxyvinyltransferase: PLANPX_3105.
(7) 5-O-(1-Carboxyvinyl)-3-phosphoshikimate <=> Chorismate. 5-O-(1-Carboxyvinyl)-3-phosphoshikimate <=> Chorismate + Orthophosphate (R01714, EC 4.2.3.5). Catalysed by chorismate synthase: PLANPX_4942.

[Reaction sequence 15 (genes listed for only part of it)]
(1) Oxaloacetate + Propanoyl-CoA <=> 2-Methylcitrate. 2-Methylcitrate + CoA <=> Propanoyl-CoA + Oxaloacetate + H2O (R00931, EC 2.3.3.5). Catalysed by 2-methylcitrate synthase: PLANPX_5542.
(2) 2-Methylcitrate <=> 2-Methyl-trans-aconitate. Reaction R11263. No gene is listed for this step.
(3) 2-Methyl-trans-aconitate <=> (Z)-But-2-ene-1,2,3-tricarboxylate. Reaction R11264. No gene is listed for this step.
- Alternative to steps 2-3: 2-Methylcitrate <=> (Z)-But-2-ene-1,2,3-tricarboxylate. 2-Methylcitrate <=> (Z)-But-2-ene-1,2,3-tricarboxylate + H2O (R04424, EC 4.2.1.79). Catalysed by 2-methylcitrate dehydratase: PLANPX_5543.
(4) (Z)-But-2-ene-1,2,3-tricarboxylate <=> (2S,3R)-3-Hydroxybutane-1,2,3-tricarboxylate. (2S,3R)-3-Hydroxybutane-1,2,3-tricarboxylate <=> (Z)-But-2-ene-1,2,3-tricarboxylate + H2O (R04425, EC 4.2.1.99). Catalysed by aconitate hydratase A / 2-methylisocitrate dehydratase: PLANPX_4495.
(5) (2S,3R)-3-Hydroxybutane-1,2,3-tricarboxylate <=> Succinate. (2S,3R)-3-Hydroxybutane-1,2,3-tricarboxylate <=> Pyruvate + Succinate (R00409, EC 4.1.3.30). Catalysed by methylisocitrate lyase: PLANPX_5541.
(6) Succinate <=> Fumarate. Reaction R02164 (PLANPX_0247, PLANPX_0244, PLANPX_0248), as in step 8 of reaction sequence 2.
(7) Fumarate <=> (S)-Malate. Reaction R01082 (PLANPX_0284, PLANPX_2434), as in step 9 of reaction sequence 2.
(8) (S)-Malate <=> Oxaloacetate. Reaction R00342 (PLANPX_3638), as in step 10 of reaction sequence 2.

[Reaction sequence 16]
(1) L-Glutamate <=> N-Acetyl-L-glutamate. Acetyl-CoA + L-Glutamate <=> CoA + N-Acetyl-L-glutamate (R00259, EC 2.3.1.1). Catalysed by glutamate N-acetyltransferase / amino-acid N-acetyltransferase: PLANPX_2079.
(2) N-Acetyl-L-glutamate <=> N-Acetyl-L-glutamate 5-phosphate. ATP + N-Acetyl-L-glutamate <=> ADP + N-Acetyl-L-glutamate 5-phosphate (R02649, EC 2.7.2.8). Catalysed by acetylglutamate kinase: PLANPX_1397.
(3) N-Acetyl-L-glutamate 5-phosphate <=> N-Acetyl-L-glutamate 5-semialdehyde. N-Acetyl-L-glutamate 5-semialdehyde + Orthophosphate + NADP+ <=> N-Acetyl-L-glutamate 5-phosphate + NADPH + H+ (R03443, EC 1.2.1.38). Catalysed by N-acetyl-gamma-glutamyl-phosphate reductase: PLANPX_2080.
(4) N-Acetyl-L-glutamate 5-semialdehyde <=> N-Acetylornithine. N-Acetylornithine + 2-Oxoglutarate <=> N-Acetyl-L-glutamate 5-semialdehyde + L-Glutamate (R02283, EC 2.6.1.11). Catalysed by acetylornithine/N-succinyldiaminopimelate aminotransferase: PLANPX_1396.
(5) N-Acetylornithine <=> L-Ornithine. N-Acetylornithine + H2O <=> Acetate + L-Ornithine (R00669, EC 3.5.1.16). Catalysed by acetylornithine deacetylase: PLANPX_5036. Alternatively: N-Acetylornithine + L-Glutamate <=> L-Ornithine + N-Acetyl-L-glutamate (R02282, EC 2.3.1.35). Catalysed by glutamate N-acetyltransferase / amino-acid N-acetyltransferase: PLANPX_2079.

[Reaction sequence 17]
(1) Uracil <=> 5,6-Dihydrouracil. 5,6-Dihydrouracil + NADP+ <=> Uracil + NADPH + H+ (R00978, EC 1.3.1.2). Catalysed by dihydropyrimidine dehydrogenase (NADP+): PLANPX_2064.
(2) 5,6-Dihydrouracil <=> 3-Ureidopropionate. 5,6-Dihydrouracil + H2O <=> 3-Ureidopropionate (R02269, EC 3.5.2.2). Catalysed by dihydropyrimidinase: PLANPX_1947.
(3) 3-Ureidopropionate <=> beta-Alanine. 3-Ureidopropionate + H2O <=> beta-Alanine + CO2 + Ammonia (R00905, EC 3.5.1.6). Catalysed by beta-ureidopropionase: PLANPX_2069.
(4) New starting compound: Thymine <=> (R)-5,6-Dihydrothymine. (R)-5,6-Dihydrothymine + NADP+ <=> Thymine + NADPH + H+ (R01415, EC 1.3.1.2). Catalysed by dihydropyrimidine dehydrogenase (NADP+): PLANPX_2064.
(5) (R)-5,6-Dihydrothymine <=> (R)-3-Ureidoisobutyrate. (R)-5,6-Dihydrothymine + H2O <=> (R)-3-Ureidoisobutyrate (R03055, EC 3.5.2.2). Catalysed by dihydropyrimidinase: PLANPX_1947.
(6) (R)-3-Ureidoisobutyrate <=> (R)-3-Amino-2-methylpropanoate. (R)-3-Ureidoisobutyrate + H2O <=> (R)-3-Amino-2-methylpropanoate + CO2 + Ammonia (R04666, EC 3.5.1.6). Catalysed by beta-ureidopropionase: PLANPX_2069.

[Reaction sequence 18]
(1) D-Glucose 1-phosphate <=> ADP-glucose. ATP + D-Glucose 1-phosphate <=> Diphosphate + ADP-glucose (R00948, EC 2.7.7.27). Catalysed by glucose-1-phosphate adenylyltransferase: PLANPX_1280, PLANPX_6113.
(2) ADP-glucose <=> Amylose. ADP-glucose + Amylose <=> ADP + Amylose (R02421, EC 2.4.1.21). Catalysed by starch synthase: PLANPX_5790.
(3) Amylose <=> Starch (R02110, EC 2.4.1.18). Catalysed by 1,4-alpha-glucan branching enzyme: PLANPX_2263.
(4) Starch <=> Maltodextrin. Starch + n H2O <=> (n+1) Maltodextrin (R11261, EC 3.2.1.68). Catalysed by isoamylase: PLANPX_2499, PLANPX_5457, PLANPX_6087.
(5) Maltodextrin <=> 1-alpha-D-[(1->4)-alpha-D-Glucosyl](n-1)-alpha-D-glucopyranoside (R01824, EC 5.4.99.15). Catalysed by (1->4)-alpha-D-glucan 1-alpha-D-glucosylmutase: PLANPX_6086.
(6) 1-alpha-D-[(1->4)-alpha-D-Glucosyl](n-1)-alpha-D-glucopyranoside <=> alpha,alpha-Trehalose. 1-alpha-D-[(1->4)-alpha-D-Glucosyl](n-1)-alpha-D-glucopyranoside + H2O <=> alpha,alpha-Trehalose + Maltodextrin (R11256, EC 3.2.1.141). Catalysed by maltooligosyltrehalose trehalohydrolase: PLANPX_6085.

[Reaction sequence 19]
(1) Ammonia <=> L-Glutamine. ATP + L-Glutamate + Ammonia <=> ADP + Orthophosphate + L-Glutamine (R00253, EC 6.3.1.2). Catalysed by glutamine synthetase: PLANPX_0328, PLANPX_0329.
(2) L-Glutamine <=> Carbamoyl phosphate. 2 ATP + L-Glutamine + HCO3- + H2O <=> 2 ADP + Orthophosphate + L-Glutamate + Carbamoyl phosphate (R00575, EC 6.3.5.5). Catalysed by carbamoyl-phosphate synthase large subunit: PLANPX_6105; carbamoyl-phosphate synthase small subunit: PLANPX_1338.
(3) Carbamoyl phosphate <=> L-Citrulline. Carbamoyl phosphate + L-Ornithine <=> Orthophosphate + L-Citrulline (R01398, EC 2.1.3.3). Catalysed by ornithine carbamoyltransferase: PLANPX_1395.
(4) L-Citrulline <=> N-(L-Arginino)succinate. ATP + L-Citrulline + L-Aspartate <=> AMP + Diphosphate + N-(L-Arginino)succinate (R01954, EC 6.3.4.5). Catalysed by argininosuccinate synthase: PLANPX_3651.
(5) N-(L-Arginino)succinate <=> L-Arginine. N-(L-Arginino)succinate <=> Fumarate + L-Arginine (R01086, EC 4.3.2.1). Catalysed by argininosuccinate lyase: PLANPX_6128.
(6) L-Arginine <=> CO2 + Ammonia. L-Arginine + 2 H2O <=> L-Ornithine + CO2 + 2 Ammonia (R13308, EC 3.5.3.27). Catalysed by arginine dihydrolase: PLANPX_2342.

[Reaction sequence 20]
(1) IMP <=> Xanthosine 5'-phosphate. IMP + NAD+ + H2O <=> Xanthosine 5'-phosphate + NADH + H+ (R01130, EC 1.1.1.205). Catalysed by IMP dehydrogenase: PLANPX_4954.
(2) Xanthosine 5'-phosphate <=> GMP. ATP + Xanthosine 5'-phosphate + Ammonia <=> AMP + Diphosphate + GMP (R01230, EC 6.3.5.2). Catalysed by GMP synthase (glutamine-hydrolysing): PLANPX_4689. Alternatively: ATP + Xanthosine 5'-phosphate + L-Glutamine + H2O <=> AMP + Diphosphate + GMP + L-Glutamate (R01231, EC 6.3.5.2). Catalysed by GMP synthase (glutamine-hydrolysing): PLANPX_4689.
(3) GMP <=> GDP. ATP + GMP <=> ADP + GDP (R00332, EC 2.7.4.8). Catalysed by guanylate kinase: PLANPX_2084.
(4) GDP <=> GTP. ATP + GDP <=> ADP + GTP (R00330, EC 2.7.4.6). Catalysed by nucleoside-diphosphate kinase: PLANPX_2807.

[Reaction sequence 21]
(1) UMP <=> UDP. ATP + UMP <=> ADP + UDP (R00158, EC 2.7.4.22). Catalysed by uridylate kinase: PLANPX_1323.
(2) UDP <=> UTP. ATP + UDP <=> ADP + UTP (R00156, EC 2.7.4.6). Catalysed by nucleoside-diphosphate kinase: PLANPX_2807.
(3) UTP <=> CTP. ATP + UTP + Ammonia <=> ADP + Orthophosphate + CTP (R00571, EC 6.3.4.2). Catalysed by CTP synthase: PLANPX_1816. Alternatively: ATP + UTP + L-Glutamine + H2O <=> ADP + Orthophosphate + CTP + L-Glutamate (R00573, EC 6.3.4.2). Catalysed by CTP synthase: PLANPX_1816.
(4) CTP <=> CDP. ATP + CDP <=> ADP + CTP (R00570, EC 2.7.4.6). Catalysed by nucleoside-diphosphate kinase: PLANPX_2807.

[Reaction sequence 22]
(1) L-Aspartate <=> Iminoaspartate. L-Aspartate + Oxygen <=> Iminoaspartate + Hydrogen peroxide (R00481, EC 1.4.3.16). Catalysed by L-aspartate oxidase: PLANPX_5136.
(2) Iminoaspartate <=> Quinolinate. Quinolinate + 2 H2O + Orthophosphate <=> Iminoaspartate + Glycerone phosphate (R04292, EC 2.5.1.72). Catalysed by quinolinate synthase: PLANPX_0239.
(3) Quinolinate <=> Nicotinate D-ribonucleotide. Nicotinate D-ribonucleotide + Diphosphate + CO2 <=> Quinolinate + 5-Phospho-alpha-D-ribose 1-diphosphate (R03348, EC 2.4.2.19). Catalysed by nicotinate-nucleotide pyrophosphorylase (carboxylating): PLANPX_4394.
(4) Nicotinate D-ribonucleotide <=> Deamino-NAD+. ATP + Nicotinate D-ribonucleotide <=> Diphosphate + Deamino-NAD+ (R03005, EC 2.7.7.1, 2.7.7.18). Catalysed by nicotinate-nucleotide adenylyltransferase: PLANPX_0372; HTH-type transcriptional regulator, transcriptional repressor of NAD biosynthesis genes: PLANPX_5221.
(5) Deamino-NAD+ <=> NAD+. ATP + Deamino-NAD+ + L-Glutamine + H2O <=> AMP + Diphosphate + NAD+ + L-Glutamate (R00257, EC 6.3.5.1). Catalysed by NAD+ synthase (glutamine-hydrolysing): PLANPX_2287, PLANPX_5228.

[Reaction sequence 23]
(1) Pantothenate <=> D-4'-Phosphopantothenate. ATP + Pantothenate <=> ADP + D-4'-Phosphopantothenate (R03018, EC 2.7.1.33). Catalysed by type III pantothenate kinase: PLANPX_5978.
(2) D-4'-Phosphopantothenate <=> (R)-4'-Phosphopantothenoyl-L-cysteine. CTP + D-4'-Phosphopantothenate + L-Cysteine <=> CMP + Diphosphate + (R)-4'-Phosphopantothenoyl-L-cysteine (R04231, EC 6.3.2.5). Catalysed by phosphopantothenoylcysteine decarboxylase / phosphopantothenate---cysteine ligase: PLANPX_2081.
(3) (R)-4'-Phosphopantothenoyl-L-cysteine <=> Pantetheine 4'-phosphate. (R)-4'-Phosphopantothenoyl-L-cysteine <=> Pantetheine 4'-phosphate + CO2 (R03269, EC 4.1.1.36). Catalysed by phosphopantothenoylcysteine decarboxylase / phosphopantothenate---cysteine ligase: PLANPX_2081.
(4) Pantetheine 4'-phosphate <=> Dephospho-CoA. ATP + Pantetheine 4'-phosphate <=> Diphosphate + Dephospho-CoA (R03035, EC 2.7.7.3). Catalysed by pantetheine-phosphate adenylyltransferase: PLANPX_4523.
(5) Dephospho-CoA <=> CoA. ATP + Dephospho-CoA <=> ADP + CoA (R00130, EC 2.7.1.24). Catalysed by dephospho-CoA kinase: PLANPX_3191, PLANPX_3398.

[Reaction sequence 24]
(1) Pimeloyl-[acyl-carrier protein] <=> 8-Amino-7-oxononanoate. Pimeloyl-[acyl-carrier protein] + L-Alanine <=> 8-Amino-7-oxononanoate + Acyl-carrier protein + CO2 (R10124, EC 2.3.1.47). Catalysed by 8-amino-7-oxononanoate synthase: PLANPX_5949.
(2) New starting compound: Pimeloyl-CoA <=> 8-Amino-7-oxononanoate. Pimeloyl-CoA + L-Alanine <=> 8-Amino-7-oxononanoate + CoA + CO2 (R03210, EC 2.3.1.47). Catalysed by 8-amino-7-oxononanoate synthase: PLANPX_5949.
(3) 8-Amino-7-oxononanoate <=> 7,8-Diaminononanoate. S-Adenosyl-L-methionine + 8-Amino-7-oxononanoate <=> S-Adenosyl-4-methylthio-2-oxobutanoate + 7,8-Diaminononanoate (R03231, EC 2.6.1.62). Catalysed by adenosylmethionine---8-amino-7-oxononanoate aminotransferase: PLANPX_3188.
(4) 7,8-Diaminononanoate <=> Dethiobiotin. ATP + 7,8-Diaminononanoate + CO2 <=> ADP + Orthophosphate + Dethiobiotin (R03182, EC 6.3.3.3). Catalysed by dethiobiotin synthetase: PLANPX_5785.
(5) Dethiobiotin <=> Biotin. Dethiobiotin + Sulfur donor + 2 S-Adenosyl-L-methionine + 2 e- + 2 H+ <=> Biotin + 2 L-Methionine + 2 5'-Deoxyadenosine (R01078, EC 2.8.1.6). Catalysed by biotin synthase: PLANPX_4909.

[Reaction sequence 25]
(1) GTP <=> (8S)-3',8-Cyclo-7,8-dihydroguanosine 5'-triphosphate. GTP + S-Adenosyl-L-methionine + Reduced acceptor <=> (8S)-3',8-Cyclo-7,8-dihydroguanosine 5'-triphosphate + 5'-Deoxyadenosine + L-Methionine + Acceptor (R09394, EC 4.1.99.22). Catalysed by GTP 3',8-cyclase: PLANPX_2312.
(2) (8S)-3',8-Cyclo-7,8-dihydroguanosine 5'-triphosphate <=> Precursor Z. (8S)-3',8-Cyclo-7,8-dihydroguanosine 5'-triphosphate + H2O <=> Precursor Z + Diphosphate (R11372, EC 4.6.1.17). Catalysed by cyclic pyranopterin monophosphate synthase: PLANPX_1251.
(3) Precursor Z <=> Molybdopterin. Precursor Z + 2 Thiocarboxy-[sulfur-carrier protein] <=> Molybdopterin + 2 Sulfur-carrier protein (R09395, EC 2.8.1.12). Catalysed by molybdopterin synthase catalytic subunit: PLANPX_2311.
(4) Molybdopterin <=> Adenylated molybdopterin. ATP + Molybdopterin <=> Diphosphate + Adenylated molybdopterin (R09726, EC 2.7.7.75). Catalysed by molybdopterin adenylyltransferase: PLANPX_5828.
(5) Adenylated molybdopterin <=> Molybdoenzyme molybdenum cofactor. Adenylated molybdopterin + Molybdate <=> Molybdoenzyme molybdenum cofactor + AMP + H2O (R09735, EC 2.10.1.1). Catalysed by molybdopterin molybdotransferase: PLANPX_0199.

[Reaction sequence 26]
(1) D-Fructose 6-phosphate <=> D-Mannose 6-phosphate. D-Mannose 6-phosphate <=> D-Fructose 6-phosphate (R00772, EC 5.3.1.8). Catalysed by mannose-6-phosphate isomerase: PLANPX_3700.
(2) D-Mannose 6-phosphate <=> D-Mannose 1-phosphate (R01818, EC 5.4.2.8). Catalysed by phosphomannomutase: PLANPX_1464.
(3) D-Mannose 1-phosphate <=> GDP-mannose. GTP + D-Mannose 1-phosphate <=> Diphosphate + GDP-mannose (R00885, EC 2.7.7.13). Catalysed by mannose-1-phosphate guanylyltransferase: PLANPX_5028.
(4) GDP-mannose <=> GDP-4-dehydro-6-deoxy-D-mannose. GDP-mannose <=> GDP-4-dehydro-6-deoxy-D-mannose + H2O (R00888, EC 4.2.1.47). Catalysed by GDPmannose 4,6-dehydratase: PLANPX_0992.
(5) GDP-4-dehydro-6-deoxy-D-mannose <=> GDP-4-amino-4,6-dideoxy-alpha-D-mannose. GDP-4-amino-4,6-dideoxy-alpha-D-mannose + 2-Oxoglutarate <=> GDP-4-dehydro-6-deoxy-D-mannose + L-Glutamate (R10460, EC 2.6.1.102). Catalysed by perosamine synthetase: PLANPX_2622.

[Reaction sequence 27]
(1) IMP <=> N6-(1,2-Dicarboxyethyl)-AMP. GTP + IMP + L-Aspartate <=> GDP + Orthophosphate + N6-(1,2-Dicarboxyethyl)-AMP (R01135, EC 6.3.4.4). Catalysed by adenylosuccinate synthase: PLANPX_1344.
(2) N6-(1,2-Dicarboxyethyl)-AMP <=> AMP. N6-(1,2-Dicarboxyethyl)-AMP <=> Fumarate + AMP (R01083, EC 4.3.2.2). Catalysed by adenylosuccinate lyase: PLANPX_4711.
(3) AMP <=> ADP. ATP + AMP <=> 2 ADP (R00127, EC 2.7.4.3). Catalysed by adenylate kinase: PLANPX_5994.
(4) ADP <=> ATP. ATP + NDP <=> ADP + Nucleoside triphosphate (R00331, EC 2.7.4.6). Catalysed by nucleoside-diphosphate kinase: PLANPX_2807.

[Reaction sequence 28]
(1) D-Ribulose 5-phosphate <=> D-Arabinose 5-phosphate. D-Arabinose 5-phosphate <=> D-Ribulose 5-phosphate (R01530, EC 5.3.1.13). Catalysed by arabinose-5-phosphate isomerase: PLANPX_6107.
(2) D-Arabinose 5-phosphate <=> 3-Deoxy-D-manno-octulosonate 8-phosphate. 3-Deoxy-D-manno-octulosonate 8-phosphate + Orthophosphate <=> Phosphoenolpyruvate + D-Arabinose 5-phosphate + H2O (R03254, EC 2.5.1.55). Catalysed by 2-dehydro-3-deoxyphosphooctonate aldolase (KDO 8-P synthase): PLANPX_4374.
(3) 3-Deoxy-D-manno-octulosonate 8-phosphate <=> 3-Deoxy-D-manno-octulosonate. 3-Deoxy-D-manno-octulosonate 8-phosphate + H2O <=> 3-Deoxy-D-manno-octulosonate + Orthophosphate (R03350, EC 3.1.3.45). Catalysed by 3-deoxy-D-manno-octulosonate 8-phosphate phosphatase (KDO 8-P phosphatase): PLANPX_6108.
(4) 3-Deoxy-D-manno-octulosonate <=> CMP-3-deoxy-D-manno-octulosonate. CTP + 3-Deoxy-D-manno-octulosonate <=> Diphosphate + CMP-3-deoxy-D-manno-octulosonate (R03351, EC 2.7.7.38). Catalysed by 3-deoxy-manno-octulosonate cytidylyltransferase (CMP-KDO synthetase): PLANPX_1436.

[Reaction sequence 29]
(1) Sulfate <=> Adenylyl sulfate. ATP + Sulfate <=> Diphosphate + Adenylyl sulfate (R00529, EC 2.7.7.4). Catalysed by bifunctional enzyme CysN/CysC: PLANPX_0184; sulfate adenylyltransferase subunit 2: PLANPX_0185; sulfate adenylyltransferase: PLANPX_0837.
(2) Adenylyl sulfate <=> 3'-Phosphoadenylyl sulfate. ATP + Adenylyl sulfate <=> ADP + 3'-Phosphoadenylyl sulfate (R00509, EC 2.7.1.25). Catalysed by adenylylsulfate kinase: PLANPX_5130; bifunctional enzyme CysN/CysC: PLANPX_0184.
(3) 3'-Phosphoadenylyl sulfate <=> Sulfite. Thioredoxin + 3'-Phosphoadenylyl sulfate <=> Thioredoxin disulfide + Sulfite + Adenosine 3',5'-bisphosphate (R02021, EC 1.8.4.8). Catalysed by phosphoadenosine phosphosulfate reductase: PLANPX_0179.
(4) Sulfite <=> Hydrogen sulfide. Hydrogen sulfide + 6 Oxidized ferredoxin + 3 H2O <=> Sulfite + 6 Reduced ferredoxin + 6 H+ (R00859, EC 1.8.7.1). Catalysed by sulfite reductase (ferredoxin): PLANPX_0024.

[Reaction sequence 30]
(1) Glycine + Lipoylprotein <=> [Protein]-S8-aminomethyldihydrolipoyllysine + CO2 (R03425, EC 1.4.4.2). Catalysed by glycine cleavage system P protein (glycine dehydrogenase) subunit 1: PLANPX_5096; glycine cleavage system P protein (glycine dehydrogenase) subunit 2: PLANPX_5097.
(2) [Protein]-S8-aminomethyldihydrolipoyllysine + Tetrahydrofolate <=> Dihydrolipoylprotein + 5,10-Methylenetetrahydrofolate + Ammonia (R04125, EC 2.1.2.10). Catalysed by glycine cleavage system T protein (aminomethyltransferase): PLANPX_5093.
(3) Dihydrolipoylprotein <=> Lipoylprotein. Dihydrolipoylprotein + NAD+ <=> Lipoylprotein + NADH + H+ (R03815, EC 1.8.1.4). Catalysed by dihydrolipoyl dehydrogenase: PLANPX_5953.
(4) From the substrate of step 2: Glycine + Tetrahydrofolate <=> Ammonia + 5,10-Methylenetetrahydrofolate. Glycine + Tetrahydrofolate + NAD+ <=> 5,10-Methylenetetrahydrofolate + Ammonia + CO2 + NADH + H+ (R01221, EC 1.4.1.27). Catalysed by glycine cleavage system P protein (glycine dehydrogenase) subunit 1: PLANPX_5096; glycine cleavage system P protein (glycine dehydrogenase) subunit 2: PLANPX_5097; dihydrolipoyl dehydrogenase: PLANPX_5953; glycine cleavage system T protein (aminomethyltransferase): PLANPX_5093; glycine cleavage system H protein: PLANPX_5094.

[Reaction sequence 31]
(1) D-Galactose <=> alpha-D-Galactose (R10619, EC 5.1.3.3). Catalysed by aldose 1-epimerase: PLANPX_2012, PLANPX_2189.
(2) alpha-D-Galactose <=> alpha-D-Galactose 1-phosphate. ATP + alpha-D-Galactose <=> ADP + alpha-D-Galactose 1-phosphate (R01092, EC 2.7.1.6). Catalysed by galactokinase: PLANPX_4365.
(3) alpha-D-Galactose 1-phosphate + UDP-glucose <=> UDP-alpha-D-galactose + D-Glucose 1-phosphate. UDP-glucose + alpha-D-Galactose 1-phosphate <=> D-Glucose 1-phosphate + UDP-alpha-D-galactose (R00955, EC 2.7.7.12). Catalysed by UDPglucose--hexose-1-phosphate uridylyltransferase: PLANPX_5789.
(4) UDP-alpha-D-galactose <=> UDP-glucose. UDP-glucose <=> UDP-alpha-D-galactose (R00291, EC 5.1.3.2). Catalysed by UDP-glucose 4-epimerase: PLANPX_0918, PLANPX_3551, PLANPX_4022.

[Reaction sequence 32]
(1) 3-Methyl-2-oxobutanoic acid + Acetyl-CoA <=> alpha-Isopropylmalate. alpha-Isopropylmalate + CoA <=> Acetyl-CoA + 3-Methyl-2-oxobutanoic acid + H2O (R01213, EC 2.3.3.13). Catalysed by 2-isopropylmalate synthase: PLANPX_1299, PLANPX_1726.
(2) alpha-Isopropylmalate => (2R,3S)-3-Isopropylmalate. alpha-Isopropylmalate <=> 2-Isopropylmaleate + H2O (R03968, EC 4.2.1.33). Catalysed by 3-isopropylmalate/(R)-2-methylmalate dehydratase large subunit: PLANPX_4904; 3-isopropylmalate/(R)-2-methylmalate dehydratase small subunit: PLANPX_4905. Then: (2R,3S)-3-Isopropylmalate <=> 2-Isopropylmaleate + H2O (R04001, EC 4.2.1.33). Catalysed by 3-isopropylmalate/(R)-2-methylmalate dehydratase large subunit: PLANPX_4904; 3-isopropylmalate/(R)-2-methylmalate dehydratase small subunit: PLANPX_4905.
(3) (2R,3S)-3-Isopropylmalate <=> 4-Methyl-2-oxopentanoate. (2R,3S)-3-Isopropylmalate + NAD+ <=> (2S)-2-Isopropyl-3-oxosuccinate + NADH + H+ (R04426, EC 1.1.1.85). Catalysed by 3-isopropylmalate dehydrogenase: PLANPX_0505. Then: 4-Methyl-2-oxopentanoate + CO2 <=> (2S)-2-Isopropyl-3-oxosuccinate (R01652). Non-enzymatic.

[Reaction sequence 33]
(1) D-Glucose 1-phosphate <=> dTDP-glucose. dTTP + D-Glucose 1-phosphate <=> Diphosphate + dTDP-glucose (R02328, EC 2.7.7.24). Catalysed by glucose-1-phosphate thymidylyltransferase: PLANPX_3751.
(2) dTDP-glucose <=> dTDP-4-oxo-6-deoxy-D-glucose. dTDP-glucose <=> dTDP-4-oxo-6-deoxy-D-glucose + H2O (R06513, EC 4.2.1.46). Catalysed by dTDP-glucose 4,6-dehydratase: PLANPX_3750.
(3) dTDP-4-oxo-6-deoxy-D-glucose <=> dTDP-4-dehydro-beta-L-rhamnose (R06514, EC 5.1.3.13). Catalysed by dTDP-4-dehydrorhamnose 3,5-epimerase: PLANPX_4038.
(4) dTDP-4-dehydro-beta-L-rhamnose <=> dTDP-L-rhamnose. dTDP-L-rhamnose + NADP+ <=> dTDP-4-dehydro-beta-L-rhamnose + NADPH + H+ (R02777, EC 1.1.1.133). Catalysed by dTDP-4-dehydrorhamnose reductase: PLANPX_1438, PLANPX_4037.

[Reaction sequence 34]
(1) GMP <=> Guanosine. GMP + H2O <=> Guanosine + Orthophosphate (R01227, EC 3.1.3.5). Catalysed by 5'-nucleotidase: PLANPX_0349; 5'/3'-nucleotidase: PLANPX_4691.
(2) Guanosine <=> Guanine. Guanosine + Orthophosphate <=> Guanine + alpha-D-Ribose 1-phosphate (R02147, EC 2.4.2.1). Catalysed by purine-nucleoside phosphorylase: PLANPX_1986, PLANPX_1987.
(3) Guanine <=> Xanthine. Guanine + H2O <=> Xanthine + Ammonia (R01676, EC 3.5.4.3). Catalysed by guanine deaminase: PLANPX_4024.
(4) Xanthine <=> Urate. Xanthine + NAD+ + H2O <=> Urate + NADH + H+ (R02103, EC 1.17.1.4). Catalysed by xanthine dehydrogenase small subunit: PLANPX_2321; xanthine dehydrogenase large subunit: PLANPX_2320.

[Reaction sequence 35]
(1) L-Glutamate <=> L-Glutamyl 5-phosphate. ATP + L-Glutamate <=> ADP + L-Glutamyl 5-phosphate (R00239, EC 2.7.2.11). Catalysed by glutamate 5-kinase: PLANPX_4995.
(2) L-Glutamyl 5-phosphate <=> L-Glutamate 5-semialdehyde. L-Glutamate 5-semialdehyde + Orthophosphate + NADP+ <=> L-Glutamyl 5-phosphate + NADPH + H+ (R03313, EC 1.2.1.41). Catalysed by glutamate-5-semialdehyde dehydrogenase: PLANPX_1354.
(3) L-Glutamate 5-semialdehyde <=> (S)-1-Pyrroline-5-carboxylate. L-Glutamate 5-semialdehyde <=> (S)-1-Pyrroline-5-carboxylate + H2O (R03314). Non-enzymatic.

This pathway is Metabolic pathways - Lacipirellula parvula.
KEGG pathway lpav01100
